# Cardiolipin Biosynthesis CL(13:0/i-24:0/a-25:0/a-25:0) (SMP0198765)

Organism: Homo sapiens
Category: Metabolic

## Summary
Cardiolipin (CL) is an important component of the inner mitochondrial membrane where it constitutes about 20% of the total lipid composition. It is essential for the optimal function of numerous enzymes that are involved in mitochondrial energy metabolism (Wikipedia). Cardiolipin biosynthesis occurs mainly in the mitochondria, but there also exists an alternative synthesis route for CDP-diacylglycerol that takes place in the endoplasmic reticulum. This second route may supplement this pathway. All membrane-localized enzymes are coloured dark green in the image. First, dihydroxyacetone phosphate (or glycerone phosphate) from glycolysis is used by the cytosolic enzyme glycerol-3-phosphate dehydrogenase [NAD(+)] to synthesize sn-glycerol 3-phosphate. Second, the mitochondrial outer membrane enzyme glycerol-3-phosphate acyltransferase esterifies an acyl-group to the sn-1 position of sn-glycerol 3-phosphate to form 1-acyl-sn-glycerol 3-phosphate (lysophosphatidic acid or LPA). Third, the enzyme 1-acyl-sn-glycerol-3-phosphate acyltransferase converts LPA into phosphatidic acid (PA or 1,2-diacyl-sn-glycerol 3-phosphate) by esterifying an acyl-group to the sn-2 position of the glycerol backbone. PA is then transferred to the inner mitochondrial membrane to continue cardiolipin synthesis. Fourth, magnesium-dependent phosphatidate cytidylyltransferase catalyzes the conversion of PA into CDP-diacylglycerol. Fifth, CDP-diacylglycerol--glycerol-3-phosphate 3-phosphatidyltransferase synthesizes phosphatidylglycerophosphate (PGP). Sixth, phosphatidylglycerophosphatase and protein-tyrosine phosphatase dephosphorylates PGP to form phosphatidylglycerol (PG). Last, cardiolipin synthase catalyzes the synthesis of cardiolipin by transferring a phosphatidyl group from a second CDP-diacylglycerol to PG. It requires a divalent metal cation cofactor.

## Reactions among these elements
1. Dihydroxyacetone phosphate + NADH => Glycerol 3-phosphate + NAD; catalysed by Glycerol-3-phosphate dehydrogenase [NAD(+)], cytoplasmic (GPD1)

## Proteins
Glycerol-3-phosphate dehydrogenase [NAD(+)], cytoplasmic (GPD1, P21695); 1-Acyl-sn-glycerol-3-phosphate acyltransferase epsilon (AGPAT5, Q9NUQ2); Phosphatidate cytidylyltransferase 2 (CDS2, O95674); CDP-diacylglycerol--glycerol-3-phosphate 3-phosphatidyltransferase, mitochondrial (PGS1, Q32NB8); Phosphatidylglycerophosphatase and protein-tyrosine phosphatase 1 (PTPMT1, Q8WUK0); Cardiolipin synthase (CRLS1, Q9UJA2); Glycerol-3-phosphate acyltransferase

## Genes in the diagram
GPAM

## Metabolites
CDP-DG(a-25:0/a-25:0); Coenzyme A; Cytidine monophosphate; Cytidine triphosphate; Dihydroxyacetone phosphate; Glycerol 3-phosphate; Hydrogen Ion; Isotetracosanoyl-CoA; NAD; NADH; PG(16:0/16:0); Phosphate; Pyrophosphate; Tridecanoyl-CoA; Water

## References
PMID 16678169, PMID 21173190, PMID 22409430, PMID 18238778, PMID 24549054, PMID 7772607, PMID 14702039, PMID 17974005